Organism: Caenorhabditis elegans
Category: Metabolic

## Summary
A triglyceride (TG, triacylglycerol, TAG, or triacylglyceride) is an ester derived from glycerol and three fatty acids. Triglycerides are the main constituents of body fat in humans and other animals, as well as vegetable fat (Wikipedia). De novo biosynthesis of triglycerides is also known as the phosphatidic acid pathway. All membrane-localized enzymes are coloured dark green in the image. First, dihydroxyacetone phosphate (or glycerone phosphate) from glycolysis is used by the cytoplasmic enzyme glycerol-3-phosphate dehydrogenase [NAD(+)] to synthesize sn-glycerol 3-phosphate. Second, the mitochondrial outer membrane enzyme glycerol-3-phosphate acyltransferase esterifies an acyl-group to the sn-1 position of sn-glycerol 3-phosphate to form 1-acyl-sn-glycerol 3-phosphate (lysophosphatidic acid or LPA). The next three steps are localized to the endoplasmic reticulum membrane. The enzyme 1-acyl-sn-glycerol-3-phosphate acyltransferase converts LPA into phosphatidic acid (1,2-diacyl-sn-glycerol 3-phosphate) by esterifying an acyl-group to the sn-2 position of the glycerol backbone. Next, phosphatidate phosphatase catalyzes the conversion of phosphatidic acid into diacylglycerol. Last, the enzyme diacylglycerol O-acyltransferase synthesizes triacylglycerol from diacylglycerol and a fatty acyl-CoA.

## Reactions and transport
1. NADH + Dihydroxyacetone phosphate + Hydrogen Ion => NAD + Glycerol 3-phosphate; enzyme: Glycerol-3-phosphate dehydrogenase [NAD(+)], cytoplasmic (gpdh-2)
2. Glycerol 3-phosphate + cis-Vaccenoyl-CoA => Coenzyme A + LPA(18:1(11Z)/0:0); enzyme: Probable glycerol-3-phosphate acyltransferase, mitochondrial (acl-6)
3. Transport: LPA(18:1(11Z)/0:0) [Mitochondrial Outer Membrane] => LPA(18:1(11Z)/0:0) [Endoplasmic Reticulum Membrane]
4. Arachidonyl-CoA + LPA(18:1(11Z)/0:0) => Coenzyme A + PA(18:1(11Z)/20:4(5Z,8Z,11Z,14Z)); enzyme: Putative 1-acyl-sn-glycerol-3-phosphate acyltransferase acl-1 (acl-1)
5. Water + PA(18:1(11Z)/20:4(5Z,8Z,11Z,14Z)) => DG(18:1(11Z)/20:4(5Z,8Z,11Z,14Z)/0:0) + Phosphate; enzyme: LiPIN (Mammalian lipodystrophy associated) homolog (lpin-1)
6. DG(18:1(11Z)/20:4(5Z,8Z,11Z,14Z)/0:0) + Eicosatetraenoyl-CoA => Coenzyme A + TG(18:1(11Z)/20:4(5Z,8Z,11Z,14Z)/20:4(8Z,11Z,14Z,17Z)); enzyme: O-acyltransferase (mboa-2)

## Linked pathways
Glycolysis via Dihydroxyacetone phosphate

## Proteins
Probable glycerol-3-phosphate dehydrogenase 2 (gpdh-2, P34517); O-acyltransferase (mboa-2, Q9NCE1); LiPIN (Mammalian lipodystrophy associated) homolog (lpin-1, Q9XXT5); Putative 1-acyl-sn-glycerol-3-phosphate acyltransferase acl-1 (acl-1, Q93841); Probable glycerol-3-phosphate acyltransferase, mitochondrial (acl-6, Q22949)

## Metabolites
Arachidonyl-CoA; Coenzyme A; DG(18:1(11Z)/20:4(5Z,8Z,11Z,14Z)/0:0); Dihydroxyacetone phosphate; Eicosatetraenoyl-CoA; Glycerol 3-phosphate; Hydrogen Ion; LPA(18:1(11Z)/0:0); NAD; NADH; PA(18:1(11Z)/20:4(5Z,8Z,11Z,14Z)); Phosphate; TG(18:1(11Z)/20:4(5Z,8Z,11Z,14Z)/20:4(8Z,11Z,14Z,17Z)); Water; cis-Vaccenoyl-CoA

Pathway: De Novo Triacylglycerol Biosynthesis TG(18:1(11Z)/20:4(5Z,8Z,11Z,14Z)/20:4(8Z,11Z,14Z,17Z)) (SMP0086234, PW087253)